Exchange in an organism or community that the file does not name
Subsystem of BOFsensitivity_PA (jdtibochab/sensitivityAnalysis), a genome-scale metabolic model of an organism or community that the file does not name. It holds 52 reactions.

Boundary reactions, extracellular space, both ways: H+; H2O; O2; CO2; btn; thm; ncam.

Boundary reactions, extracellular space, enters the system: Phosphate; Nitrate; Sulfate; Fe2+; Fe3+; Magnesium; Sodium; photon (380 to 750 nm, visible spectrum).

Boundary reactions, extracellular space, closed by default: Ammonium; Bicarbonate; D-Ribose; Nitrite; L-Histidine; Urea; acetamide; Guanine; Adenine; Allantoate; Allantoin; Hypoxanthine; L-Ornithine; L-Glutamine; Urate; L-Leucine; L-Arginine; HSO3; Sulfur; Selenite; Succinate; D-Lactate; 6-Mercaptopurine; Thioguanine; Tegafur; 5-Fluorouracil; Citalopram; Lidocaine; met-L; trp-L; gly.

Boundary reactions, extracellular space, leaves the system: Acetate; Ethanol; Formate; H2; Glycolate; glc-A.